2702.476 (emmamglass/bacterialvaginosis_interactions): Ubiquinone and other terpenoid-quinone biosynthesis
Organism: Gardnerella vaginalis
7 reactions and 4 genes.
The model file names no subsystems; reactions are grouped by the subsystem or pathway that their identifiers have in BiGG, VMH, KEGG or MetaCyc, so a group may be only a fragment of its pathway.
Gene identifiers with a prefix, such as gvh:HMPREF9231_0993, appear to be sequence matches in KEGG and can belong to other species.

1. rxn04673, EC 2.5.1.-
   1-4-Dihydroxy-2-naphthoate + Phytyl diphosphate => Demethylphylloquinone + CO2 + PPi + 2 H+  (cytosol)
   Genes: gvh:HMPREF9231_0993

2. rxn04674, EC 2.1.1.163
   S-Adenosyl-L-methionine + Demethylphylloquinone => Vitamin K1 + S-Adenosyl-homocysteine + H+  (cytosol)
   Genes: limn:HKT17_03515

3. R08774, EC 2.1.1.201
   2-Polyprenyl-6-methoxy-1,4-benzoquinone + S-Adenosyl-L-methionine <=> 2-Polyprenyl-3-methyl-6-methoxy-1,4-benzoquinone + S-Adenosyl-homocysteine + H+  (cytosol)
   Genes: limn:HKT17_03515

4. S-Adenosyl-L-Methione:Demethylmenaquinone Methyltransferase, EC 2.1.1.163
   S-Adenosyl-L-methionine + 2dmmq7 <=> mql7 + S-Adenosyl-homocysteine + H+  (cytosol)
   Genes: limn:HKT17_03515

5. S-adenosyl-L-methione:demethylmenaquinol methyltransferase, EC 2.1.1.163
   Demethylmenaquinol + S-Adenosyl-L-methionine <=> Menaquinol + S-Adenosyl-homocysteine + H+  (cytosol)
   Genes: limn:HKT17_03515

6. Tyrosine Transaminase, EC 2.6.1.1, 2.6.1.5, 2.6.1.57
   L-Tyrosine + 2-Oxoglutarate <=> L-Glutamate + p-hydroxyphenylpyruvate  (cytosol)
   Genes: gvg:HMPREF0421_20325 or gvh:HMPREF9231_0222

7. rxn03397_c, EC 2.1.1.201
   2-Octaprenyl-6-methoxy-1,4-benzoquinone + S-Adenosyl-L-methionine => 2-Octaprenyl-3-methyl-6-methoxy-1,4-benzoquinone + S-Adenosyl-homocysteine + H+  (cytosol)
   Genes: limn:HKT17_03515

Genes: gvh:HMPREF9231_0993, gvg:HMPREF0421_20325, gvh:HMPREF9231_0222, limn:HKT17_03515